C_acetobutylicum (DriesClose/Validation-PaRMMoSaHN): 4-methylcatechol degradation (ortho cleavage)
Organism: an organism or community that the file does not name
13 reactions and 5 genes.

1. 2-Chloro-2,5-dihydro-5-oxofuran-2-acetate lyase (decyclizing) (rxn02970_c0), EC 5.5.1.7
   2-Chloro-5-oxo-2,5-dihydrofuran-2-acetate ⇌ H+ + 3-Chloro-cis,cis-muconate  (cytosol)
   Genes: BCPNCO_01100

2. rxn06910 (rxn06910_c0), EC 5.5.1.7
   3-Chloro-cis,cis-muconate ⇌ Cl- + 4-Carboxymethylenebut-2-en-4-olide  (cytosol)
   Genes: BCPNCO_01100
   KEGG R05391; MetaNetX MNXR109539

3. rxn03693 (rxn03693_c0), EC 5.5.1.7
   Cl- + trans-2-Chlorodienelactone ⇌ 2,5-Dichloro-cis,cis-muconate  (cytosol)
   Genes: BCPNCO_01100
   KEGG R05392; MetaNetX MNXR109540

4. 2-chloro-2,5-dihydro-5-oxofuran-2-acetate lyase (rxn04649_c0), EC 5.5.1.7
   2,3,5-Trichloro-cis,cis-muconate ⇌ Cl- + 2,5-Dichloro-carboxymethylenebut-2-en-4-olide  (cytosol)
   Genes: BCPNCO_01100
   KEGG R06834; MetaNetX MNXR110579

5. 2-chloro-2,5-dihydro-5-oxofuran-2-acetate lyase (decyclizing) (rxn07169_c0), EC 5.5.1.7
   2-Chloro-cis,cis-muconate ⇌ Cl- + trans-4-Carboxymethylenebut-2-en-4-olide  (cytosol)
   Genes: BCPNCO_01100
   KEGG R06840; MetaNetX MNXR110584

6. 2,3,5-trichlorodienelactone lyase (decyclizing) (rxn15997_c0), EC 5.5.1.7
   Tetrachloro-cis,cis-muconate ⇌ Cl- + 2,3,5-Trichlorodienelactone  (cytosol)
   Genes: BCPNCO_01100

7. chloromuconate cycloisomerase (rxn16079_c0), EC 5.5.1.7
   3,5-Dichloro-2-methylmuconolactone ⇌ H+ + Cl- + 3-Chloro-2-methyldienelactone  (cytosol)
   Genes: BCPNCO_01100

8. chloromuconate cycloisomerase (rxn16083_c0), EC 5.5.1.7
   3,5-Dichloro-2-methylmuconate ⇌ Cl- + 2-Chloro-5-methyl-cis-dienelactone  (cytosol)
   Genes: BCPNCO_01100

9. 4-Methylmuconolactone lyase (decyclizing) (rxn03612_c0), EC 5.5.1.1
   4-Methylmuconolactone ⇌ H+ + 3-Methyl-cis,cis-muconate  (cytosol)
   Genes: BCPNCO_01100
   KEGG R05300; MetaNetX MNXR109464

10. 5-fluoromuconolactone lyase (decyclizing) (rxn07907_c0), EC 5.5.1.7
   H+ + 2-Fluoro-cis,cis-muconate → 5-Fluoromuconolactone  (cytosol)
   Genes: BCPNCO_01100
   KEGG R08119; MetaNetX MNXR111698

11. chloromuconate chloromuconate (rxn16077_c0), EC 5.5.1.7
   H+ + 3,5-Dichloro-2-methylmuconate ⇌ 3,5-Dichloro-2-methylmuconolactone  (cytosol)
   Genes: BCPNCO_01100

12. Succinyl-CoA:acetyl-CoA C-acyltransferase (rxn00598_c0), EC 2.3.1.9, 2.3.1.16
   CoA + 3-Oxoadipyl-CoA → Acetyl-CoA + Succinyl-CoA  (cytosol)
   Genes: BCPNCO_14705 or BCPNCO_19510
   KEGG R00829; MetaNetX MNXR94967

13. Succinyl-CoA:3-oxoadipate CoA-transferase (rxn02143_c0), EC 2.8.3.6
   Succinyl-CoA + 3-Oxoadipate ⇌ Succinate + 3-Oxoadipyl-CoA  (cytosol)
   Genes: BCPNCO_19940 and BCPNCO_19945
   KEGG R02990; MetaNetX MNXR94940

Genes: BCPNCO_14705, BCPNCO_19510, BCPNCO_19940, BCPNCO_19945, BCPNCO_01100